One subsystem of lgmodiMM904_NADcorrected_1127_MTHFDi (tlawrence3/Tasmanian-Devil), a genome-scale metabolic model of Saccharomyces cerevisiae S288C: 31 reactions and 48 genes.
The model file names no subsystems; reactions are grouped by the subsystem or pathway that their identifiers have in BiGG, VMH, KEGG or MetaCyc, so a group may be only a fragment of its pathway.

reaction | equation | compartment | EC | gene rule | PMID
1 3 beta glucan synthase | UDPglucose -> 1 3 beta D Glucan + H + UDP | cytosol | - | ((ELO2 [YCR034W] and GSC2 [YGR032W]) and GAS2 [YLR343W]) or ((ELO2 [YCR034W] and GSC2 [YGR032W]) and GAS3 [YMR215W]) or ((ELO2 [YCR034W] and FKS3 [YMR306W]) and GAS3 [YMR215W]) or ((ELO2 [YCR034W] and FKS1 [YLR342W]) and GAS4 [YOL132W]) or ((ELO2 [YCR034W] and FKS3 [YMR306W]) and GAS4 [YOL132W]) or ((ELO2 [YCR034W] and GSC2 [YGR032W]) and GAS5 [YOL030W]) or ((ELO2 [YCR034W] and FKS1 [YLR342W]) and GAS5 [YOL030W]) or ((ELO2 [YCR034W] and FKS3 [YMR306W]) and GAS5 [YOL030W]) or ((ELO2 [YCR034W] and FKS1 [YLR342W]) and GAS2 [YLR343W]) or ((ELO2 [YCR034W] and FKS3 [YMR306W]) and GAS2 [YLR343W]) or ((ELO2 [YCR034W] and GSC2 [YGR032W]) and GAS4 [YOL132W]) or ((ELO2 [YCR034W] and FKS1 [YLR342W]) and GAS3 [YMR215W]) or ((ELO2 [YCR034W] and GSC2 [YGR032W]) and GAS1 [YMR307W]) or ((ELO2 [YCR034W] and FKS1 [YLR342W]) and GAS1 [YMR307W]) or ((ELO2 [YCR034W] and FKS3 [YMR306W]) and GAS1 [YMR307W]) | -
Acetaldehyde condensation | 2 Acetaldehyde -> R Acetoin | cytosol | - | PDC1 [YLR044C] or PDC6 [YGR087C] or PDC5 [YLR134W] | -
Adenosine hydrolase | Adenosine + H2O -> Adenine + D_Ribose | cytosol | 3.2.2.1, 3.2.2.7, 3.2.2.8 | URH1 [YDR400W] | -
Ribokinase | ATP + D_Ribose -> ADP + H + alpha D Ribose 5 phosphate | cytosol | 2.7.1.15 | RBK1 [YCR036W] | -
Phosphopentomutase | alpha D Ribose 1 phosphate <-> alpha D Ribose 5 phosphate | cytosol | 5.4.2, 5.4.2.2, 5.4.2.7 | PGM1 [YKL127W] or PGM2 [YMR105C] | -
Aldehyde dehydrogenase (acetaldehyde, NADP) | Acetaldehyde + H2O + NADP+ -> Acetate + 2 H + Nicotinamide adenine dinucleotide phosphate reduced | cytosol | 1.2.1.-, 1.2.1.4, 1.2.1.5 | ALD6 [YPL061W] | -
D lactate dehydrogenase  cytosolicmitochondrial | 2 Ferricytochrome_c [mitochondrion] + D_Lactate [cytosol] -> 2 Ferrocytochrome_c [mitochondrion] + Pyruvate [cytosol] | several | - | (CYC1 [YJR048W] and DLD1 [YDL174C]) or (CYC7 [YEL039C] and DLD1 [YDL174C]) or (CYC1 [YJR048W] and DLD3 [YEL071W]) or (CYC7 [YEL039C] and DLD3 [YEL071W]) | -
Endopolygalacturonase  extracellular | H2O + Pectin -> D_Galacturonate | extracellular space | - | PGU1 [YJR153W] | -
Glucosamine-6-phosphate deaminase | D Glucosamine 6 phosphate + H2O -> D Fructose 6 phosphate + Ammonium | cytosol | 3.5.99.6 | - | -
Mannose-6-phosphate isomerase | D Mannose 6 phosphate <-> D Fructose 6 phosphate | cytosol | 5.3.1.8 | PMI40 [YER003C] | -
A-galactosidase (melibiose) | H2O + Melibiose -> D_Galactose + D_Glucose | cytosol | 3.2.1.22 | YBR184W | -
Glucan 1 4 alpha glucosidase  vacuole | Glycogen + H2O -> D_Glucose | vacuole | - | SGA1 [YIL099W] | -
Glycogen synthase  UDPGlc | UDPglucose -> Glycogen + H + UDP | cytosol | - | (GLG1 [YKR058W] and GSY2 [YLR258W]) or (GLG1 [YKR058W] and GSY1 [YFR015C]) or (GLG2 [YJL137C] and GSY1 [YFR015C]) or (GLG2 [YJL137C] and GSY2 [YLR258W]) | -
Glucan 1 4 alpha glucosidase | Glycogen + H2O -> D_Glucose | cytosol | - | GDB1 [YPR184W] | -
Glycogen  starch  synthase | H2O + UDPglucose -> 1 4 alpha D Glucosyl n + H + UDP | cytosol | - | (GLG1 [YKR058W] and GSY1 [YFR015C]) or (GLG2 [YJL137C] and GSY1 [YFR015C]) or (GLG1 [YKR058W] and GSY2 [YLR258W]) or (GLG2 [YJL137C] and GSY2 [YLR258W]) | -
1 4 alpha glucan branching enzyme | 1 4 alpha D Glucosyl n -> Glycogen + H2O | cytosol | - | GLC3 [YEL011W] | -
Hexokinase (D-mannose:ATP) | ATP + D_Mannose -> ADP + H + D Mannose 6 phosphate | cytosol | 2.7.1.1, 2.7.1.7 | HXK1 [YFR053C] or HXK2 [YGL253W] | -
Phosphomannomutase | D Mannose 1 phosphate <-> D Mannose 6 phosphate | cytosol | 5.4.2.8 | SEC53 [YFL045C] | -
Hexokinase (D-fructose:ATP) | ATP + D_Fructose -> ADP + D Fructose 6 phosphate + H | cytosol | 2.7.1.1, 2.7.1.4 | HXK1 [YFR053C] or HXK2 [YGL253W] | -
Lactaldehyde dehydrogenase | H2O + L_Lactaldehyde + NAD+ -> 2 H + L_Lactate + Nicotinamide adenine dinucleotide reduced | cytosol | 1.2.1.22 | - | -
L sorbitol dehydrogenase  L sorbose producing | NAD+ + L_Sorbitol -> H + Nicotinamide adenine dinucleotide reduced + L_Sorbose | cytosol | 1.1.1.14 | SOR1 [YJR159W] | -
Alpha alpha trehalase  vacuolar | H2O + Trehalose -> 2 D_Glucose | vacuole | 3.2.1.28 | ATH1 [YPR026W] | -
UDPglucose 4-epimerase | UDPglucose <-> UDPgalactose | cytosol | 5.1.3.2 | GAL10 [YBR019C] | -
UDPglucose--hexose-1-phosphate uridylyltransferase | alpha D Galactose 1 phosphate + UDPglucose <-> D Glucose 1 phosphate + UDPgalactose | cytosol | 2.7.7.12 | GAL7 [YBR018C] | -
Phosphoglucomutase | D Glucose 1 phosphate <-> D Glucose 6 phosphate | cytosol | 5.4.2.2, 5.4.2.5, 5.4.2.8 | PGM1 [YKL127W] or PGM2 [YMR105C] | -
Alpha,alpha-trehalose-phosphate synthase (UDP-forming) | D Glucose 6 phosphate + UDPglucose -> H + alpha alpha Trehalose 6 phosphate + UDP | cytosol | 2.4.1.15 | (TPS1 [YBR126C] and TPS2 [YDR074W] and TSL1 [YML100W]) or (TPS1 [YBR126C] and TPS2 [YDR074W] and TPS3 [YMR261C]) | -
Trehalose-phosphatase | H2O + alpha alpha Trehalose 6 phosphate -> Phosphate + Trehalose | cytosol | 3.1.3.12 | (TPS1 [YBR126C] and TPS2 [YDR074W] and TSL1 [YML100W]) or (TPS1 [YBR126C] and TPS2 [YDR074W] and TPS3 [YMR261C]) | -
Alpha,alpha-trehalase | H2O + Trehalose -> 2 D_Glucose | cytosol | 3.2.1.28 | NTH1 [YDR001C] or NTH2 [YBR001C] | -
Xylulokinase | ATP + D_Xylulose -> ADP + H + D Xylulose 5 phosphate | cytosol | 2.7.1.17 | XKS1 [YGR194C] | -
Glycerol-3-phosphatase | Glycerol 3 phosphate + H2O -> Glycerol + Phosphate | cytosol | 3.1.3.2, 3.1.3.21 | GPP2 [YER062C] or GPP1 [YIL053W] | -
Glycerol kinase | ATP + Glycerol -> ADP + Glycerol 3 phosphate + H | cytosol | 2.7.1.30 | GUT1 [YHL032C] | -

Subsystem: Alternate Carbon Metabolism